One subsystem of AGORA2 Escherichia coli O104 H4 str Ec11 5604, a genome-scale metabolic model of Escherichia coli O104 H4 str Ec11 5604, version 2.01: 4 reactions and 5 genes.

- 4-hydroxybenzoate + proton <-> Carbon dioxide + Phenol in the cytosol. 4 hydroxybenzoate carboxy lyase phenol forming, encoded by BAE70_RS17080.
- 4-nitrophenyl phosphate(2-) + Water -> proton + hydrogenphosphate + 4-Hydroxynitrobenzene, p-Nitrophenol in the cytosol. 4-Nitrophenyl phosphate phosphohydrolase (EC 3.1.3.1, 3.1.3.2, 3.1.3.41), encoded by BAE70_RS20455 or WP_001351506.1.
- anthranilate + ATP <-> N-Adenylylanthranilate + Diphosphate in the cytosol. ATP:anthranilate N-adenylyltransferase, encoded by BAE70_RS19285.
- Benzamide + Water -> benzoate + Ammonium in the cytosol. Acylamide aminohydrolase (EC 3.5.1.4), encoded by BAE70_RS19670.

Subsystem: Aminobenzoate degradation